A KEGG organism pathway
Organism: Gluconobacter oxydans 621H (Prokaryotes > Bacteria > Alphaproteobacteria > Gluconobacter)
Projected from a reference pathway through KEGG orthologs, so not all of it need apply to this organism.

Interactions and regulation (reference wiring, genes placed by orthology)
- GOX1552 [cheA] activates GOX1551 [cheY]/GOX1556 [cheY] and GOX1555 [cheB] by phosphorylation.
- GOX1555 [cheB] activates and inhibits GOX0766 [mcp]/GOX1549 [mcp]/GOX1348 [mcp] by demethylation.
- GOX0766 [mcp]/GOX1549 [mcp]/GOX1348 [mcp] activates the complex of GOX1553 [cheW] + GOX1552 [cheA].
- GOX1551 [cheY]/GOX1556 [cheY] acts indirectly on the complex of GOX0421 [fliN] + GOX0696 [fliM] + GOX0423 [fliG].
- The complex of GOX0421 [fliN] + GOX0696 [fliM] + GOX0423 [fliG] acts indirectly on the complex of GOX0126 [motA] + GOX0240 [motB]/GOX0127 [motB].
- GOX1554 [cheR] activates and inhibits GOX0766 [mcp]/GOX1549 [mcp]/GOX1348 [mcp] by methylation.
- GOX1550 [cheX] inhibits GOX1551 [cheY]/GOX1556 [cheY] by dephosphorylation.
- GOX0421 [fliN] inhibits GOX1551 [cheY]/GOX1556 [cheY] by dephosphorylation.
- D-Ribose activates GOX2219 [rbsB].

Genes
- GOX0766: Methyl-accepting chemotaxis protein [K03406]
- GOX1549: Methyl-accepting chemotaxis protein [K03406]
- GOX1348: Methyl-accepting chemotaxis protein [K03406]
- GOX2219: Ribose ABC transporter, periplasmic binding protein [K10439]
- GOX1552: Chemotaxis protein CheA [K03407; EC 2.7.13.3]
- GOX1553: Chemotaxis protein CheW [K03408]
- GOX1551: Chemotaxis protein CheY [K03413]
- GOX1556: Chemotaxis protein CheY [K03413]
- GOX1550: Chemotaxis protein CheX [K03409]
- GOX1555: Chemotaxis protein CheB [K03412; EC 3.1.1.61, 3.5.1.44]
- GOX1554: Chemotaxis protein CheR [K00575; EC 2.1.1.80]
- GOX0423: Flagellar motor switch protein FliG [K02410]
- GOX0696: Flagellar motor switch protein FliM [K02416]
- GOX0421: Flagellar motor switch protein FliN [K02417]
- GOX0126: Chemotaxis MotA protein [K02556]
- GOX0240: Flagellar motor protein [K02557]
- GOX0127: Chemotaxis MotB protein [K02557]

This pathway is Bacterial chemotaxis - Gluconobacter oxydans 621H.
KEGG pathway gox02030
Class: Cellular Processes > Cell motility
